One subsystem of SRR9222129.asm1 (Gibbons-Lab/2021_microbiome_course_data), a genome-scale metabolic model of an organism or community that the file does not name: 16 reactions and 13 genes.
The model file names no subsystems; reactions are grouped by the subsystem or pathway that their identifiers have in BiGG, VMH, KEGG or MetaCyc, so a group may be only a fragment of its pathway.

1. 6PHBG_2
   Cellobiose 6 phosphate C12H21O14P + H2O => D-Glucose 6-phosphate + D-Glucose + 2 H+  (cytosol)
   Genes: k141_3_122 or k141_78_93

2. Maltose 6  phosphate glucosidase, EC 3.2.1.122
   H2O + Maltose 6'-phosphate <=> D-Glucose 6-phosphate + D-Glucose  (cytosol)
   Genes: k141_3_122

3. Beta-glucosidase, EC 3.2.1.21, 3.2.1.74
   Cellobiose + H2O <=> 2 D-Glucose  (cytosol)
   Genes: k141_3_122

4. Beta-glucoside kinase
   ATP + Cellobiose + H2O => ADP + D-Glucose 6-phosphate + D-Glucose + H+  (cytosol)
   Genes: k141_52_22

5. FFSD_2
   H2O + Sucrose 6-phosphate => Beta-D-fructose + D-Glucose 6-phosphate  (cytosol)
   Genes: k141_3_23

6. Glycogen synthase  ADPGlc   4 units
   4 ADPglucose => 4 ADP + Glycogen 4 units linear glucan + 4 H+  (cytosol)
   Genes: k141_3_329

7. 1 4 alpha glucan branching enzyme  glyg4n   bglyg4n
   Glycogen 4 units linear glucan => Branching glycogen 4 units  (cytosol)
   Genes: k141_3_326

8. Glycogen phosphorylase  4 units
   Branching glycogen 4 units + 4 Phosphate => 4 D-Glucose 1-phosphate  (cytosol)
   Genes: k141_3_330

9. Glycogen debranching enzyme  bglyg4n   glyg4n
   Branching glycogen 4 units => Glycogen 4 units linear glucan  (cytosol)
   Genes: k141_3_325

10. Glycogen phosphorylase  4 units
   Glycogen 4 units linear glucan + 4 Phosphate => 4 D-Glucose 1-phosphate  (cytosol)
   Genes: k141_3_330

11. Isoamylase
   Branching glycogen 4 units + H2O => Maltotetraose  (cytosol)
   Genes: k141_3_325

12. RXN-12960
   ATP + Maltose <=> ADP + H+ + Alpha-maltose 1-phosphate  (cytosol)
   Genes: k141_34_65

13. Maltosyltransferase  4 units specific
   2 Alpha-maltose 1-phosphate => Glycogen 4 units linear glucan + 2 Phosphate  (cytosol)

14. Alpha glucosidase, EC 3.2.1.20
   H2O + Maltose => 2 D-Glucose  (cytosol)
   Genes: k141_34_65 or k141_44_79 or k141_78_63

15. MNXR86162
   Maltose + Phosphate => H2O + Maltose 6'-phosphate  (cytosol)
   Genes: k141_44_202

16. PGMT_2
   Beta D Glucose 1 phosphate => D-Glucose 6-phosphate  (cytosol)
   Genes: k141_29_8

Subsystem: Starch and sucrose metabolism